One subsystem of Path2Models BMID000000142671, a genome-scale metabolic model of Bacillus subtilis BEST7613: 1 reaction and 1 gene.
The model assigns no subsystems; reactions are grouped by the KEGG pathway of their KEGG reaction, so a group may be only a fragment of its pathway. Arrows are two-way because the pipeline did not curate directions.

- 2 H2O + 1,3,7-trimethyluric acid + dioxygen <-> CO(2) + hydrogen peroxide + 3,6,8-Trimethylallantoin in the intracellular. R07981 (EC 1.7.3.3), encoded by BEST7613_6383.

Subsystem: Caffeine metabolism